1290427.3 (emmamglass/PATHGENN), a genome-scale metabolic model of Rickettsia prowazekii str. NMRC Madrid E: subsystems with one or two reactions
The model file names no subsystems; reactions are grouped by the subsystem or pathway that their identifiers have in BiGG, VMH, KEGG or MetaCyc, so a group may be only a fragment of its pathway.
The model names genes by KEGG entries, such as rpr:RP297. These are probably homologs, not this organism's own genes.

Sulfur metabolism
- 3-phosphoadenylylsulfate + H2O → APS + Phosphate in the cytosol. 3'-Phospho-5'-Adenylyl Sulfate 3'-Phosphohydrolase (EC 3.1.3.7), encoded by rpr:RP297.
- H2S2O3 + Menaquinol ⇌ H+ + Sulfite + H2S + mql7 in the cytosol. rxn40038_c, no gene assigned.

Inositol phosphate metabolism
- Inositol 1-phosphate + H2O → L-Inositol + Phosphate in the cytosol. 1D-myo-Inositol 1-phosphate phosphohydrolase (EC 3.1.3.25), encoded by rpr:RP239.
- Inositol 4-phosphate + H2O → Phosphate + L-Inositol in the cytosol. 1D-myo-Inositol 4-phosphate phosphohydrolase (EC 3.1.3.25), encoded by rpr:RP239.

Streptomycin biosynthesis
- Inositol 3-phosphate + H2O → Phosphate + L-Inositol in the cytosol. Myo-Inositol-1(Or 4)-Monophosphatase (EC 3.1.3.25), encoded by rpr:RP239.
- dTDP-4-oxo-L-rhamnose + NADPH + H+ ⇌ dTDP-rhamnose + NADP in the cytosol. Dtdp-4-Dehydrorhamnose Reductase (EC 1.1.1.133), encoded by rpr:RP332.

D-Glutamine and D-glutamate metabolism
- L-Alanine + ATP + UDP-MurNAc → ADP + Phosphate + H+ + UDP-N-acetylmuramoyl-L-alanine in the cytosol. UDP-N-acetylmuramate:L-alanine ligase (ADP-forming) (EC 6.3.2.8), encoded by rpr:RP247.
- UDP-N-acetylmuramoyl-L-alanine + D-Glutamate + ATP → UDP-N-acetylmuramoyl-L-alanyl-D-glutamate + ADP + Phosphate + H+ in the cytosol. UDP-N-acetylmuramoyl-L-alanine:D-glutamate ligase(ADP-forming) (EC 6.3.2.9), encoded by rpn:H374_6620.

beta-Alanine metabolism
- 3-Hydroxypropanoyl-CoA ⇌ Acrylyl-CoA + H2O in the cytosol. 3-Hydroxypropionyl-CoA hydro-lyase (EC 4.2.1.116, 4.2.1.17), encoded by rpn:H374_5070.

Geraniol degradation
- (2E)-5-Methylhexa-2,4-dienoyl-CoA + H2O ⇌ 3-Hydroxy-5-methylhex-4-enoyl-CoA in the cytosol. 3-hydroxy-5-methylhex-4-enoyl-CoA hydro-lyase (EC 4.2.1.-, 4.2.1.17), encoded by rpn:H374_5070.
- 3-Hydroxy-5-methylhex-4-enoyl-CoA + NAD ⇌ 5-Methyl-3-oxo-4-hexenoyl-CoA + NADH + H+ in the cytosol. 3-hydroxy-5-methylhex-4-enoyl-CoA:NAD+ oxidoreductase (EC 1.1.1.35), encoded by rpn:H374_5070.

Benzoate degradation
- 3-Hydroxypimelyl-CoA + NAD ⇌ 3-Ketopimelyl-CoA + NADH + H+ in the cytosol. 3-hydroxypimeloyl-CoA:NAD+ oxidoreductase (EC 1.1.1.259), encoded by rpn:H374_5070.
- Protocatechuate + O2 → 3-Carboxy-cis,cis-muconate + 2 H+ in the cytosol. Protocatechuate:oxygen 3,4-oxidoreductase (decyclizing) (EC 1.13.11.3), encoded by rpn:H374_6770.

Synthesis and degradation of ketone bodies
- Acetoacetate + Succinyl-CoA ⇌ Succinate + Acetoacetyl-CoA in the cytosol. Succinyl-Coa:Acetoacetate Coa-Transferase (EC 2.8.3.5), encoded by raf:RAF_ORF0821.

pyruvate fermentation to acetate and lactate I
- NAD + CoA + Pyruvate ⇌ Acetyl-CoA + NADH + CO2 in the cytosol. Pyruvate Dehydrogenase (EC 1.2.1.-, 1.2.1.M10, 1.2.4.1), encoded by rpr:RP805 or rpr:RP261 or rpn:H374_8280 or rpr:RP262 or rpo:MA1_02235 or rpr:RP530.

superpathway of cytosolic glycolysis (plants), pyruvate dehydrogenase and TCA cycle
- NAD + CoA + 2-Oxoglutarate ⇌ NADH + CO2 + Succinyl-CoA in the cytosol. 2-Oxoglutarate dehydrogenase complex (EC 1.2.1.M9, 1.2.4.2, 1.8.1.4), encoded by rpr:RP805 or rpr:RP180 or rpr:RP179 or rpo:MA1_02235.

Lipoic acid metabolism
- Apoprotein + Octanoyl-ACP ⇌ Protein N6-(octanoyl)lysine + H+ + ACP in the cytosol. octanoyl-[acp]:protein N6-octanoyltransferase (EC 2.3.1.181), encoded by rpl:H375_6390 or pcre:NCTC12858_00622.

Kdo transfer to lipid IVA III (Chlamydia)
- CMP-KDO + kdo2-lipid iva ⇌ Kdo3-lipid IVA + CMP + H+ in the cytosol. Cmp-3-Deoxy-D-Manno-Oct-2-Ulosonate:(Kdo)2-Lipid Iva 3-Deoxy-D-Manno-Oct-2-Ulosonate Transferase [(2->8) Glycosidic Bond-Forming] (EC 2.4.99.14), encoded by aper:A0U91_02285 or rpr:RP089.

Riboflavin metabolism
- Riboflavin + ATP ⇌ FMN + ADP in the cytosol. ATP:riboflavin 5'-phosphotransferase (EC 2.7.1.26), encoded by sbr:SY1_23010.
- ATP + FMN → PPi + FAD in the cytosol. ATP:FMN adenylyltransferase (EC 2.7.7.2), encoded by sbr:SY1_23010.

enterobacterial common antigen biosynthesis
- Undecaprenylphosphate + UDP-N-acetylglucosamine ⇌ UMP + Undecaprenyl diphospho N-acetyl-glucosamine in the cytosol. Udp-N-Acetyl-D-Glucosamine:Undecaprenyl-Phosphate N-Acetyl-D-Glucosamine Phosphotransferase (EC 2.7.8.33), encoded by vim:GWK91_11425.

Propanoate metabolism
- Propionate + ATP ⇌ Propionyl phosphate + ADP in the cytosol. ATP:propanoate phosphotransferase (EC 2.7.2.1, 2.7.2.15), encoded by rpr:RP110.
- Phosphate + Propionyl-CoA ⇌ CoA + Propionyl phosphate in the cytosol. PTAALT-RXN (EC 2.3.1.-, 2.3.1.222, 2.3.1.8), encoded by rpr:RP109.

Taurine and hypotaurine metabolism
- Acetate + ATP ⇌ Acetylphosphate + ADP in the cytosol. Acetate Kinase (Ec:2.7.2.1) (EC 2.7.2.15), encoded by rpr:RP110.
- Phosphate + Acetyl-CoA ⇌ CoA + Acetylphosphate in the cytosol. Acetyl-Coa:Phosphate Acetyltransferase (EC 2.3.1.8), encoded by rpr:RP109.

Aminoacyl-tRNA biosynthesis
- Glu-tRNA(Gln) + H2O + ATP + L-Glutamine ⇌ Gln-tRNA(Gln) + ADP + Phosphate + L-Glutamate + H+ in the cytosol. Glu-Trna(Gln):L-Glutamine Amido-Ligase(Adp-Forming) (EC 6.3.5.7), encoded by rpr:RP152 or rpr:RP153 or rpr:RP151.
- Asn-tRNA(Asn) + ADP + Phosphate + L-Glutamate + 2 H+ ⇌ Asp-tRNA(Asn) + H2O + ATP + L-Glutamine in the cytosol. Asp-tRNA(Asn):L-glutamine amido-ligase (ADP-forming) (EC 6.3.5.6), encoded by rpr:RP152 or rpr:RP153 or rpr:RP151.

superpathway of (Kdo)2-lipid A biosynthesis
- D-Ribulose5-phosphate ⇌ D-Arabinose5-phosphate in the cytosol. D-Arabinose-5-Phosphate Aldose-Ketose-Isomerase (EC 5.3.1.13), encoded by rpr:RP505.

Tryptophan metabolism
- 2-Oxoadipate + NAD + CoA ⇌ Glutaryl-CoA + NADH + CO2 in the cytosol. 2-Oxoadipate Dehydrogenase Complex (EC 1.2.4.2, 1.8.1.4, 2.3.1.61), encoded by rpr:RP180.
- Indole-3-acetamide + H2O → Indoleacetate + NH3 in the cytosol. Indole Acetamide Hydrolase (EC 3.5.1.4), encoded by vei:Veis_0353 or lagg:B0E33_10030.

Styrene degradation
- Acrylamide + H2O → Acrylate + NH3 in the cytosol. Acrylamidase (EC 3.5.1.4), encoded by vei:Veis_0353 or lagg:B0E33_10030.

Butirosin and neomycin biosynthesis
- FMNH2 + NAD ⇌ NADH + FMN + H+ in the cytosol. FMNH2:NAD+ oxidoreductase (EC 1.5.1.-, 1.5.1.29, 1.5.1.39), encoded by aab:A4R43_29785.

Methane metabolism
- NADP + Formate → NADPH + CO2 in the cytosol. Formate dehydrogenase (NADP+) (EC 1.17.1.10, 1.2.1.43), encoded by nth:Nther_0100.
- H4MPT + L-Serine ⇌ 5,10-Methylenetetrahydromethanopterin + H2O + Glycine in the cytosol. 5,10-methylenetetrahydromethanopterin:glycine hydroxymethyltransferase (EC 2.1.2.-, 2.1.2.1), encoded by rpr:RP743.

C5-Branched dibasic acid metabolism
- Itaconate + ATP + CoA ⇌ Itaconyl-CoA + ADP + Phosphate in the cytosol. Itaconate--CoA ligase (ADP-forming) (EC 6.2.1.5), encoded by rpn:H374_6390 or rpr:RP433.

cyanate degradation
- H+ + H2CO3 ⇌ H2O + CO2 in the cytosol. Carbonic acid hydro-lyase (EC 4.2.1.1), encoded by apm:HIMB5_00004480.

Galactose metabolism
- UDP-glucose ⇌ UDP-galactose in the cytosol. 4-epimerase (EC 5.1.3.2), encoded by rpr:RP333.

Drug metabolism - cytochrome P450
- Aldophosphamide + GSH ⇌ 4-Glutathionyl cyclophosphamide + H2O in the cytosol. 4-Glutathionyl Cyclophosphamide Hydrolase (EC 2.5.1.18), encoded by rpr:RP490.

Ether lipid metabolism
- Plasmenylethanolamine + H2O ⇌ Aminoethanol + 2-Acyl-1-(1-alkenyl)-sn-glycero-3-phosphate + H+ in the cytosol. R07385 (EC 3.1.4.4), encoded by rpr:RP819.

N-Glycan biosynthesis
- Dolichyl phosphate + H+ + GDP-mannose ⇌ Dolichyl phosphate D-mannose + GDP in the cytosol. GDPmannose:dolichyl-phosphate O-beta-D-mannosyltransferase (EC 2.4.1.83), encoded by xbc:ELE36_04495.

molybdenum cofactor biosynthesis
- Molybdate + 5'-O-{[({[(5aR,8R,9aR)-2-amino-4-oxo-6-sulfanyl-7-sulfido-3,5,5a,8,9a,10-hexahydro-4H-pyrano[3,2-g]pteridin-8-yl]methoxy}phosphinato)oxy]phosphinato}adenosine + H+ ⇌ Mo-molybdopterin + H2O + AMP in the cytosol. Adenylyl-Molybdopterin:Molybdate Molybdate Transferase (Amp-Forming) (EC 2.10.1.1), encoded by iva:Isova_2221 or aai:AARI_04680.

D-Alanine metabolism
- L-Alanine ⇌ D-Alanine in the cytosol. ALAR (EC 5.1.1.1), encoded by rpr:RP095.
- 2 D-Alanine + ATP → ADP + Phosphate + H+ + Ala-Ala in the cytosol. ALAALAr (EC 6.3.2.4), encoded by rpl:H375_3680 or mmn:midi_01206.

Sphingolipid metabolism
- Sulfatide + H2O ⇌ Cerebroside + Sulfate + H+ in the cytosol. Sulfatide sulfohydrolase (EC 3.1.6.1, 3.1.6.8), encoded by pcay:FRD00_07775.

Steroid hormone biosynthesis
- Estrone 3-sulfate + H2O → Estrone + Sulfate + H+ in the cytosol. Estrone 3-sulfate sulfohydrolase (EC 3.1.6.1, 3.1.6.2), encoded by pcay:FRD00_07775.

Chloroalkane and chloroalkene degradation
- 2-Chloroethanol + Pyrroloquinoline-quinone → 2-Chloroethanal + PQQH2 in the cytosol. 2-Chloroethanol:Cytochrome C Oxidoreductase (EC 1.1.2.8), encoded by ptx:ABW99_14000.
- Formaldehyde + H2O + NAD ⇌ NADH + Formate + 2 H+ in the cytosol. Formaldehyde dehydrogenase (EC 1.2.1.46), encoded by malk:MalAC0309_0109.

gallate degradation II
- Gallate + O2 → 2-Pyrone-4,6-dicarboxylate + H2O + H+ in the cytosol. Gallate:oxygen 3,4-oxidoreductase (decyclizing) (EC 1.13.11.3), encoded by rpn:H374_6770.

pyoverdine I biosynthesis
- 2 N5-formyl-N5-hydroxy-L-ornithine + L-Lysine + L-Arginine + L-2,4-Diaminobutyrate + L-Glutamate + 2 L-Serine + L-Tyrosine + 2 L-Threonine ⇌ ferribactin + 12 H2O in the cytosol. RXN-11126, no gene assigned.
- 11 ATP + L-Glutamate + L-Lysine + L-Arginine + 2 L-Serine + L-Tyrosine + 2 L-Threonine + L-2,4-Diaminobutyrate + 2 N5-formyl-N5-hydroxy-L-ornithine ⇌ H2O + 11 PPi + 11 AMP + 22 H+ + ferribactin in the cytosol. rxn42091_c, no gene assigned.

nitrogen fixation II (flavodoxin)
- N2 + 6 Reduced-flavodoxins + H2O + ATP + 7 H+ ⇌ 6 Oxidized-flavodoxins + ADP + Phosphate + 2 NH3 in the cytosol. Reduced Flavodoxin:Dinitrogen Oxidoreductase (Atp-Hydrolysing) (EC 1.19.6.1), no gene assigned.

nitrite-dependent anaerobic methane oxidation
- 2 NO ⇌ O2 + N2 in the cytosol. R09996, no gene assigned.

nitrate reduction I (denitrification)
- Nitrite [extracellular] + Nitrate [extracellular] ⇌ Nitrite [cytosol] + Nitrate [cytosol]. Trans-Rxn0-239.Cp, no gene assigned.

L-lysine biosynthesis I
- Pyruvate + L-Aspartate4-semialdehyde → Dihydrodipicolinate + 2 H2O + H+ in the cytosol. L-Aspartate-4-Semialdehyde Hydro-Lyase (Adding Pyruvate And Cyclizing) (EC 4.2.1.52), no gene assigned.

iron reduction and absorption
- 2 Fe2+ [extracellular] ⇌ 2 Fe2+ [cytosol]. RXN-9458.ce, no gene assigned.

L-leucine degradation I
- NAD + CoA + 4MOP ⇌ Isovaleryl-CoA + NADH + CO2 in the cytosol. 4-Methyl-2-Oxopentanoate:Nad+ Oxidoreductase (Coa-Mehtylpropanoylating) (EC 1.2.1.25), no gene assigned.

L-methionine biosynthesis IV (archaea)
- 3 H+ + H2S + L-Aspartate4-semialdehyde + 2 Reduced-ferredoxins ⇌ H2O + Homocysteine + 2 Oxidized-ferredoxins in the cytosol. rxn41427_c (EC 2.8.1.m), no gene assigned.

L-isoleucine biosynthesis V
- CoA + 3MOP + 2 Oxidized-ferredoxins ⇌ CO2 + H+ + 2-Methylbutyryl-CoA + 2 Reduced-ferredoxins in the cytosol. rxn41988_c, no gene assigned.

Glycerolipid metabolism
- NADP + Glycerol ⇌ NADPH + H+ + D-Glyceraldehyde in the cytosol. Glycerol:NADP+ oxidoreductase (EC 1.1.1.2, 1.1.1.21, 1.1.1.372), no gene assigned.

archaetidylserine and archaetidylethanolamine biosynthesis
- (2S)-2,3-bis{[(3R,7R,11R)-3,7,11,15-tetramethylhexadecyl]oxy}propyl phosphate + 8 NAD(P)+ ⇌ 2,3-Bis-O-(geranylgeranyl)glycerol 1-phosphate + 8 H+ + 8 NADH-P-OR-NOP in the cytosol. rxn46348_c (EC 1.3.1.101), no gene assigned.
- 16 Oxidized-ferredoxins + (2S)-2,3-bis{[(3R,7R,11R)-3,7,11,15-tetramethylhexadecyl]oxy}propyl phosphate ⇌ 16 H+ + 2,3-Bis-O-(geranylgeranyl)glycerol 1-phosphate + 16 Reduced-ferredoxins in the cytosol. rxn45744_c, no gene assigned.

Bisphenol degradation
- H2O + 4-Hydroxyphenylacetate ⇌ Quinol + Acetate in the cytosol. aryl-ester hydrolase (EC 3.1.1.-, 3.1.1.2), no gene assigned.

oxalate degradation I
- Oxalate + 2 Oxidized-ferredoxins ⇌ 2 CO2 + 2 Reduced-ferredoxins in the cytosol. rxn45616_c (EC 1.2.7.10), no gene assigned.

4-aminophenol degradation
- p-Aminophenol + H2O + H+ ⇌ NH3 + Quinol in the cytosol. benzene-1,4-diol synthase (EC 3.5.4.-), no gene assigned.

nitrate reduction II (assimilatory)
- 2 H2O + NH3 + 6 Oxidized-ferredoxins ⇌ 7 H+ + Nitrite + 6 Reduced-ferredoxins in the cytosol. Ferredoxin-Nitrite Reductase (EC 1.7.7.1), no gene assigned.

C4 photosynthetic carbon assimilation cycle, NAD-ME type
- L-Aspartate [extracellular] ⇌ L-Aspartate [cytosol]. L-aspartate transport via diffusion (extracellular to periplasm), no gene assigned.